The Consensus Genome-Scale Metabolic Model of Yeast (hongzhonglu/digital_cell_course): Phenylalanine metabolism
Organism: Saccharomyces cerevisiae S288C
3 reactions and 5 genes.

1. aldehyde dehydrogenase (2-phenylethanol, NAD), EC 1.1.1.-, 1.1.1.1, 1.1.1.284
   H+ + NADH + phenylacetaldehyde -> 2-phenylethanol + NAD  (cytoplasm)
   Genes: ADH5 or SFA1 or ADH1
   Evidence: PMID 12702265

2. aldehyde dehydrogenase (2-phenylethanol, NAD), EC 1.1.1.1
   H+ + NADH + phenylacetaldehyde -> 2-phenylethanol + NAD  (mitochondrion)
   Genes: ADH4 or ADH3
   Evidence: PMID 12499363

3. R06790
   H+ + phenylacetic acid -> 4-hydroxyphenyl acetate  (cytoplasm)
   Note: metabolites observed in metabolomics data (PR #156) | MetaNetX ID curated (PR #220)